TEST_PS_utrecht_gapfilled_RCH2-galactose (NJPBioInfoProjects/bf768_final_project_psimiae_database): Exchange and demand reactions
Organism: an organism or community that the file does not name
80 reactions.

Boundary reactions, cytosol, enters the system: RNA transcription.
Boundary reactions, extracellular space, both ways: L-methionine R-oxide; Arsenite; L-Proline; L-Glutamine; Niacin; L-Methionine S-oxide; Myristic acid; L-Tyrosine; L-Methionine; Phosphate; Galactose; Palmitate; K+; L-Aspartate; Spermidine; Cbl; Mn2+; Heme; Nitrite; Cytosine; L-Isoleucine; L-Serine; D-Fructose; Ca2+; S-Adenosyl-L-methionine; L-Asparagine; L-Threonine; ocdca; Xylose; L-Lactate; Putrescine; ABEE; D-Glucose; 2-Oxoglutarate; L-Valine; Nitrate; Co2+; Methanol; Fe-enterochlin; Zn2+; H2O; Cu2+; Sucrose; L-Alanine; 4-Hydroxybenzoate; Citrate; Allantoin; D-Methionine; L-Lysine; Na+; BIOT; Mg; CO2; L-Cysteine; Glycine; L-Histidine; Thiamin; PAN; Riboflavin; Folate; L-Leucine; Phosphonate; O2; Uracil; L-Phenylalanine; Cl-; L-Arabinose; Arsenate; H+; NH3; fe3; Pyridoxal; Acetate; L-Glutamate; L-Arginine; L-Tryptophan; Sulfate; Enterobactin.
Boundary reactions, cytosol, leaves the system: Biomass.